Pathway: C5-Branched dibasic acid metabolism - Microbacterium sp. Clip185
KEGG pathway mcli00660
Organism: Microbacterium sp. Clip185 (Prokaryotes > Bacteria > Actinomycetota > Microbacterium)
Derived from the reference map by orthology, which does not show that the pathway is active here.
Only part of this genome's gene assignments is listed here.
Class: Metabolism > Carbohydrate metabolism

Reactions:
* (R)-2-Methylmalate <=> 2-Methylmaleate. (R)-2-Methylmalate <=> 2-Methylmaleate + H2O (R03896, EC 4.2.1.35). Catalysed by 3-isopropylmalate/(R)-2-methylmalate dehydratase small subunit: leuD (PQV94_08855).
* 2-Methylmaleate <=> D-erythro-3-Methylmalate. 2-Methylmaleate + H2O <=> D-erythro-3-Methylmalate (R03898, EC 4.2.1.35). Catalysed by 3-isopropylmalate/(R)-2-methylmalate dehydratase small subunit: leuD.
* Pyruvate => (S)-2-Acetolactate. (S)-2-Acetolactate + CO2 <=> 2 Pyruvate (R00226, EC 2.2.1.6). Catalysed by acetolactate synthase I/III small subunit: ilvN (PQV94_09125).
* Itaconate <=> Itaconyl-CoA. ATP + Itaconate + CoA <=> ADP + Orthophosphate + Itaconyl-CoA (R02404, EC 6.2.1.5). Catalysed by succinyl-CoA synthetase alpha subunit: sucD (PQV94_03640); succinyl-CoA synthetase beta subunit: sucC (PQV94_03635).
